One subsystem of G61_gf (liaochen1988/Deep_learning_metabolomics_Sergei), a genome-scale metabolic model of an organism or community that the file does not name: 3 reactions and 1 gene.
The model file names no subsystems; reactions are grouped by the subsystem or pathway that their identifiers have in BiGG, VMH, KEGG or MetaCyc, so a group may be only a fragment of its pathway.

- Allantoin + H2O => Allantoate + H+ in the cytosol. Allantoinase (EC 3.5.2.5), encoded by GCOGNHGI_01889. Rhea 30819, 30820; MetaNetX MNXR95769.
- 2 H+ [periplasm] + Nitrite [periplasm] + 3 Ubiquinol-8 [cytosol] => 2 H2O [periplasm] + Ammonium [periplasm] + 3 Ubiquinone-8 [cytosol]. Nitrite Reductase (Ubiquinole-8, periplasm), no gene assigned. Rhea 29155, 29156; MetaNetX MNXR102064.
- H2O + 2 H+ + (-)-Ureidoglycolate => CO2 + Glyoxylate + 2 Ammonium in the cytosol. Ureidoglycolate hydrolase (EC 3.5.1.116, 3.5.3.19), no gene assigned. Rhea 19809, 19810; KEGG R00469; MetaNetX MNXR105091.

Subsystem: Nitrogen metabolism